One subsystem of 1206458.0 (lanl/friendlyNets), a genome-scale metabolic model of Novosphingobium sp. MBES04: 7 reactions and 8 genes.
The model file names no subsystems; reactions are grouped by the subsystem or pathway that their identifiers have in BiGG, VMH, KEGG or MetaCyc, so a group may be only a fragment of its pathway.

1. ATP:D-fructose-1-phosphate 6-phosphotransferase, EC 2.7.1.56
   ATP + D-fructose-1-phosphate → D-fructose-1,6-bisphosphate + ADP + H+  (cytosol)
   Genes: GAM05853.1 or GAM06245.1

2. GDP-L-fucose:NADP+ 4-oxidoreductase (3,5-epimerizing), EC 1.1.1.271
   GDP-L-fucose + NADP ⇌ NADPH + H+ + GDP-4-dehydro-D-rhamnose  (cytosol)
   Genes: GAM05343.1

3. D-Mannose 6-phosphate 1,6-phosphomutase, EC 5.4.2.8
   D-mannose-6-phosphate ⇌ D-Mannose1-phosphate  (cytosol)
   Genes: GAM03980.1 or GAM07680.1 or GAM05367.1

4. GTP:alpha-D-mannose-1-phosphate guanylyltransferase, EC 2.7.7.13
   D-Mannose1-phosphate + GTP → PPi + GDP-mannose  (cytosol)
   Genes: GAM05365.1

5. GDP-mannose 4,6-hydro-lyase (GDP-4-dehydro-6-deoxy-D-mannose-forming), EC 4.2.1.47
   GDP-mannose → GDP-4-dehydro-D-rhamnose + H2O  (cytosol)
   Genes: GAM05338.1

6. GDP:D-mannose-1-phosphate guanylyltransferase, EC 2.7.7.22
   GDP + D-Mannose1-phosphate → Phosphate + GDP-mannose  (cytosol)
   Genes: GAM05365.1

7. D-mannose-6-phosphate aldose-ketose-isomerase, EC 5.3.1.8
   D-mannose-6-phosphate → 6-O-phosphonato-beta-D-fructofuranose  (cytosol)

Subsystem: Fructose and mannose metabolism